One subsystem of AGORA 1.03 Ruminococcus sp. SR1/5, a genome-scale metabolic model of Ruminococcus sp. SR1/5: 7 reactions and 4 genes.

1. 4-hydroxythreonine-4-phosphate dehydrogenase
   2-Amino-3-oxo-4-phosphonooxybutyrate + H+ => 3-Amino-2-oxopropyl phosphate + CO2  (cytosol)

2. Erythrose 4-phosphate dehydrogenase, EC 1.2.1.72
   D-Erythrose 4-phosphate + H2O + NAD+ <=> 4-Phospho-D-erythronate + 2 H+ + NADH  (cytosol)
   Genes: 657323.3.peg.3093

3. O-Phospho-4-hydroxy-L-threonine:2-oxoglutarate aminotransferase, EC 2.6.1.52
   L-glutamate(1-) + 2-Oxo-3-hydroxy-4-phosphobutanoate <=> 2-Oxoglutarate + O-Phospho-4-hydroxy-L-threonine  (cytosol)
   Genes: 657323.3.peg.3309

4. 4-Hydroxy-L-threonine synthase, EC 4.2.3, 4.2.3.1
   H2O + O-Phospho-4-hydroxy-L-threonine => 4-Hydroxy-L-threonine + phosphate  (cytosol)
   Genes: 657323.3.peg.2775

5. Pyridoxamine Kinase, EC 2.7.1.35
   ATP + Pyridoxamine => ADP + H+ + Pyridoxamine 5-phosphate  (cytosol)
   Genes: 657323.3.peg.256

6. Pyridoxal Kinase, EC 2.7.1.35
   ATP + Pyridoxal => ADP + H+ + Pyridoxal 5-phosphate  (cytosol)
   Genes: 657323.3.peg.256

7. Pyridoxine Kinase, EC 2.7.1.35
   ATP + Pyridoxine => ADP + H+ + Pyridoxine 5-phosphate  (cytosol)
   Genes: 657323.3.peg.256

Subsystem: Vitamin B6 metabolism